One subsystem of Automatically generated model for Zebrafish-Skin-wt - Zebrafish-Skin-wt (SimonLammmm/ad-pd-retinoid), a genome-scale metabolic model of an organism or community that the file does not name: 9 reactions.
The model file names no subsystems; reactions are grouped by the subsystem or pathway that their identifiers have in BiGG, VMH, KEGG or MetaCyc, so a group may be only a fragment of its pathway.

reaction | equation | compartment | EC | gene rule | PMID
trans-Oct-2-enoyl-CoA reductase [mitochondrial inner membrane] | Nicotinamide adenine dinucleotide phosphate + Octanoyl-CoA (n-C8:0CoA) → Nicotinamide adenine dinucleotide phosphate - reduced + H+ + Trans-Oct-2-enoyl-CoA | mitochondrial matrix | 1.3.1.38 | - | -
(S)-Hydroxyoctanoyl-CoA hydro-lyase [mitochondria] | (S)-3-Hydroxyoctanoyl-CoA ⇌ H2O + Trans-Oct-2-enoyl-CoA | mitochondrial matrix | 4.2.1.17 | - | -
trans-Tetradec-2-enoyl-CoA reductase [mitochondrial inner membrane] | Nicotinamide adenine dinucleotide phosphate [mitochondrial matrix] + Tetradecanoyl-CoA (n-C14:0CoA) [membrane] → Nicotinamide adenine dinucleotide phosphate - reduced [mitochondrial matrix] + H+ [mitochondrial matrix] + Trans-Tetradec-2-enoyl-CoA [membrane] | several | 1.3.1.38 | - | -
(S)-3-Hydroxytetradecanoyl-CoA hydro-lyase [mitochondria] | (S)-3-Hydroxytetradecanoyl-CoA [mitochondrial matrix] ⇌ H2O [mitochondrial matrix] + Trans-Tetradec-2-enoyl-CoA [membrane] | several | 4.2.1.17 | - | -
(S)-3-Hydroxyhexadecanoyl-CoA:NAD+ oxidoreductase [mitochondria] | Nicotinamide adenine dinucleotide + (S)-3-Hydroxyhexadecanoyl-CoA ⇌ Nicotinamide adenine dinucleotide - reduced + H+ + 3-Oxohexadecanoyl-CoA | mitochondrial matrix | 1.1.1.35, 1.1.1.211 | - | -
(S)-3-Hydroxyhexadecanoyl-CoA hydro-lyase [mitochondria] | (S)-3-Hydroxyhexadecanoyl-CoA ⇌ H2O + Trans-Hexadec-2-enoyl-CoA | mitochondrial matrix | 4.2.1.17 | - | -
(S)-hydroxyoctanoyl-CoA:NAD+ oxidoreductase [mitochondria] | Nicotinamide adenine dinucleotide + (S)-3-Hydroxyoctanoyl-CoA ⇌ Nicotinamide adenine dinucleotide - reduced + H+ + 3-Oxooctanoyl-CoA | mitochondrial matrix | 1.1.1.35, 1.1.1.211 | - | -
(S)-hydroxyhexanoyl-CoA:NAD+ oxidoreductase [mitochondria] | Nicotinamide adenine dinucleotide + (S)-3-Hydroxyhexanoyl-CoA ⇌ Nicotinamide adenine dinucleotide - reduced + H+ + 3-Oxohexanoyl-CoA | mitochondrial matrix | 1.1.1.35, 1.1.1.211 | - | -
(S)-Hydroxyhexanoyl-CoA hydro-lyase [mitochondria] | (S)-3-Hydroxyhexanoyl-CoA ⇌ H2O + Trans-Hex-2-enoyl-CoA | mitochondrial matrix | 4.2.1.17 | - | -

Subsystem: Fatty acid elongation in mitochondria